Pentose and glucuronate interconversions in Saccharomyces cerevisiae S288C
Subsystem of Model Exported from COBRA Toolbox (hongzhonglu/yeast_GEM_multi_omics_analysis), a genome-scale metabolic model of Saccharomyces cerevisiae S288C. It holds 7 reactions and 3 genes.

- H+ + L-arabinose + NADPH → L-arabinitol + NADP(+) in the cytoplasm. arabinose reductase, encoded by GRE3.
- L-arabinitol + NAD → H+ + NADH + L-xylulose in the cytoplasm. L-arabinitol:NAD+ 4-oxidoreductase (L-xylulose-forming), no gene assigned.
- H+ + NADPH + L-xylulose ⇌ NADP(+) + xylitol in the cytoplasm. Xylitol:NADP+ 4-oxidoreductase (L-xylulose-forming), no gene assigned.
- H2O + pectin → D-galacturonate in the cytoplasm. endopolygalacturonase, encoded by PGU1.
- D-xylose + H+ + NADPH → NADP(+) + xylitol in the cytoplasm. xylose reductase, encoded by GRE3.
- NAD + D-arabinitol → D-xylulose + H+ + NADH in the cytoplasm. D-arabinitol:NAT 4-oxidoreductase, no gene assigned.
- ATP + D-xylulose → ADP + D-xylulose 5-phosphate + H+ in the cytoplasm. xylulokinase, encoded by XKS1.